Model Exported from COBRA Toolbox (emilpaulitz/PCM): MetaCyc:vitamin E biosynthesis (tocopherols)
Organism: Arabidopsis thaliana
8 reactions and 5 genes.

1. 4-hydroxyphenylpyruvate:oxygen oxidoreductase (hydroxylating,decarboxylating); 1.13.11.27 (R02521)
   O2, oxygen + 3-(4-Hydroxyphenyl)pyruvate → CO2, carbon dioxide + Homogentisate  (chloroplast)
   Genes: PDS1 [AT1G06570]

2. phytyl-diphosphate:homogentisate phytyltransferase (decarboxylating) (R07500), EC 2.5.1.115
   [PR010401] Phytyl_diphosphate + Homogentisate → CO2, carbon dioxide + Diphosphate, Pyrophosphate + 2-Methyl-6-phytylquinol  (chloroplast)
   Genes: HPT1 [At2g18950]
   Note: Imported from aragem model, gpr from Uniprot

3. S-adenosyl-L-methionine:2-methyl-6-phytyl-1,4-benzoquinol C3-methyltransferase (R07501), EC 2.1.1.295
   S-Adenosylmethionine + 2-Methyl-6-phytylquinol ⇌ Adenosylhomocysteine + H+, proton + 2,3-Dimethyl-5-phytylquinol  (chloroplast)
   Genes: APG1 [At3g63410]

4. rxn07339 (R07508)
   S-Adenosylmethionine + beta-Tocopherol ⇌ Adenosylhomocysteine + H+, proton + alpha-Tocopherol  (chloroplast)
   Genes: unknown gene
   Note: Enzyme not yet characterized but beta-tocopherol can be produced and alpha-tocopherol is the most active vitamin E

5. gamma-tocopherol lyase (decyclizing) (R07502), EC 5.5.1.24
   2,3-Dimethyl-5-phytylquinol ⇌ gamma-Tocopherol  (chloroplast)
   Genes: VTE1 [At4g32770]

6. S-adenosyl-L-methionine:gamma-tocopherol 5-O-methyltransferase (R07236), EC 2.1.1.95
   S-Adenosylmethionine + gamma-Tocopherol → Adenosylhomocysteine + H+, proton + alpha-Tocopherol  (chloroplast)
   Genes: G-TMT [At1g64970]
   Note: Imported from aragem model, gpr from Uniprot

7. delta-tocopherol lyase (decyclizing) (R07503), EC 5.5.1.24
   2-Methyl-6-phytylquinol ⇌ delta-Tocopherol  (chloroplast)
   Genes: VTE1 [At4g32770]

8. S-adenosyl-L-methionine:delta-tocopherol 5-O-methyltransferase (R07504), EC 2.1.1.95
   S-Adenosylmethionine + delta-Tocopherol → Adenosylhomocysteine + H+, proton + beta-Tocopherol  (chloroplast)
   Genes: G-TMT [At1g64970]
   Note: Imported from aragem model, gpr from Uniprot

Genes: G-TMT, HPT1, APG1, VTE1, PDS1